Alanine, aspartate and glutamate metabolism in an organism or community that the file does not name
Subsystem of The Consensus Genome-Scale Metabolic Model of Yeast (ModelSEED/ModelSEEDDatabase), a genome-scale metabolic model of an organism or community that the file does not name. It holds 30 reactions and 26 genes.

1. 1-pyrroline-5-carboxylate dehydrogenase (r_0012), EC 1.2.1.88
   1-pyrroline-5-carboxylate + 2 H2O + NAD <=> H+ + L-glutamate + NADH  (mitochondrion)
   Genes: COBRAProtein401 [PUT2]
   Evidence: PMID 387737

2. aspartate transaminase (r_0217), EC 2.6.1.1
   L-glutamate + oxaloacetate => 2-oxoglutarate + L-aspartate  (mitochondrion)
   Genes: COBRAProtein536 [AAT1]
   Evidence: PMID 1482685

3. L-alanine transaminase (r_0674), EC 2.6.1.2
   2-oxoglutarate + L-alanine <=> L-glutamate + pyruvate  (mitochondrion)
   Genes: COBRAProtein596 [ALT1]

4. L-erythro-4-hydroxyglutamate:2-oxoglutarate aminotransferase (r_0682), EC 2.6.1.1
   2-oxoglutarate + erythro-4-hydroxy-L-glutamic acid => 4-hydroxy-2-oxoglutarate + L-glutamate  (mitochondrion)
   Genes: COBRAProtein536 [AAT1]

5. adenylosuccinate lyase (AICAR) (r_0151), EC 4.3.2.2
   5'-phosphoribosyl-4-(N-succinocarboxamide)-5-aminoimidazole => AICAR + fumarate  (cytoplasm)
   Genes: COBRAProtein637 [ADE13]

6. adenylosuccinate lyase (r_0152), EC 4.3.2.2
   adenylo-succinate <=> AMP + fumarate  (cytoplasm)
   Genes: COBRAProtein637 [ADE13]

7. argininosuccinate lyase (r_0207), EC 4.3.2.1
   (N(omega)-L-arginino)succinic acid <=> fumarate + L-arginine  (cytoplasm)
   Genes: COBRAProtein396 [ARG4]

8. alanine glyoxylate aminotransferase (r_0156), EC 2.6.1.44
   glyoxylate + L-alanine => L-glycine + pyruvate  (cytoplasm)
   Genes: COBRAProtein292 [AGX1]

9. L-1-pyrroline-3-hydroxy-5-carboxylate dehydrogenase (r_0672), EC 1.2.1.88
   1-pyrroline-3-hydroxy-5-carboxylic acid + 2 H2O + NAD <=> erythro-4-hydroxy-L-glutamic acid + H+ + NADH  (mitochondrion)
   Genes: COBRAProtein401 [PUT2]

10. L-4-hydroxyglutamate semialdehyde dehydrogenase (r_0673), EC 1.2.1.88
   H2O + L-4-hydroxyglutamic semialdehyde + NAD <=> erythro-4-hydroxy-L-glutamic acid + 2 H+ + NADH  (mitochondrion)
   Genes: COBRAProtein401 [PUT2]

11. 4-aminobutyrate transaminase (r_0068), EC 2.6.1.19
   2-oxoglutarate + gamma-aminobutyrate => L-glutamate + succinic semialdehyde  (cytoplasm)
   Genes: COBRAProtein337 [UGA1]
   Evidence: PMID 10590462

12. aspartate transaminase (r_0216), EC 2.6.1.1
   2-oxoglutarate + L-aspartate <=> L-glutamate + oxaloacetate  (cytoplasm)
   Genes: COBRAProtein586 [AAT2]
   Evidence: PMID 1859361

13. glutamate decarboxylase (r_0469), EC 4.1.1.15
   H+ + L-glutamate => CO2 + gamma-aminobutyrate  (cytoplasm)
   Genes: COBRAProtein699 [GAD1]
   Evidence: PMID 11031268

14. glutamate dehydrogenase (NAD) (r_0470), EC 1.4.1.2
   H2O + L-glutamate + NAD => 2-oxoglutarate + ammonium + H+ + NADH  (cytoplasm)
   Genes: COBRAProtein153 [GDH2]
   Evidence: PMID 14554197

15. glutamate dehydrogenase (NADP) (r_0471), EC 1.4.1.4
   2-oxoglutarate + ammonium + H+ + NADPH => H2O + L-glutamate + NADP(+)  (cytoplasm)
   Genes: COBRAProtein15 [GDH3] or COBRAProtein838 [GDH1]

16. glutamine synthetase (r_0476), EC 6.3.1.2
   ammonium + ATP + L-glutamate => ADP + H+ + L-glutamine + phosphate  (cytoplasm)
   Genes: COBRAProtein888 [GLN1]
   Evidence: PMID 9611819

17. asparagine synthase (glutamine-hydrolysing) (r_0211), EC 6.3.5.4
   ATP + H2O + L-aspartate + L-glutamine => AMP + diphosphate + H+ + L-asparagine + L-glutamate  (cytoplasm)
   Genes: COBRAProtein350 [ASN2] or COBRAProtein901 [ASN1]
   Evidence: PMID 9881155

18. L-asparaginase (r_0679), EC 3.5.1.1
   H2O + L-asparagine => ammonium + L-aspartate  (cytoplasm)
   Genes: COBRAProtein201 [ASP1]
   Evidence: PMID 8026756

19. adenylosuccinate synthase (r_0153), EC 6.3.4.4
   GTP + IMP + L-aspartate => adenylo-succinate + GDP + 2 H+ + phosphate  (cytoplasm)
   Genes: COBRAProtein735 [ADE12]

20. argininosuccinate synthase (r_0208), EC 6.3.4.5
   ATP + L-aspartate + L-citrulline <=> (N(omega)-L-arginino)succinic acid + AMP + diphosphate + H+  (cytoplasm)
   Genes: COBRAProtein769 [ARG1]
   Evidence: PMID 35347

21. aspartate carbamoyltransferase (r_0214), EC 2.1.3.2, 6.3.5.5
   carbamoyl phosphate + L-aspartate => H+ + N-carbamoyl-L-aspartate + phosphate  (cytoplasm)
   Genes: COBRAProtein474 [URA2]

22. carbamoyl-phosphate synthase (glutamine-hydrolysing) (r_0250), EC 2.1.3.2, 6.3.5.5
   2 ATP + bicarbonate + H2O + L-glutamine => 2 ADP + carbamoyl phosphate + 2 H+ + L-glutamate + phosphate  (cytoplasm)
   Genes: COBRAProtein474 [URA2] and COBRAProtein505 [CPA2] and COBRAProtein827 [CPA1]

23. glutamate synthase (NADH2) (r_0472), EC 1.4.1.14
   2-oxoglutarate + H+ + L-glutamine + NADH => 2 L-glutamate + NAD  (cytoplasm)
   Genes: COBRAProtein145 [GLT1]
   Evidence: PMID 9657994

24. glutamine-fructose-6-phosphate transaminase (r_0477), EC 2.6.1.16
   D-fructose 6-phosphate + L-glutamine => alpha-D-glucosamine 6-phosphate + L-glutamate  (cytoplasm)
   Genes: COBRAProtein936 [YMR084W] or COBRAProtein535 [GFA1]
   Evidence: PMID 2656689

25. phosphoribosylpyrophosphate amidotransferase (r_0915), EC 2.4.2.14
   H2O + L-glutamine + PRPP => 5-phosphoribosylamine + diphosphate + L-glutamate  (cytoplasm)
   Genes: COBRAProtein711 [ADE4]

26. succinate-semialdehyde dehydrogenase (NADP) (r_1023), EC 1.2.1.16
   H2O + NADP(+) + succinic semialdehyde => 2 H+ + NADPH + succinate  (cytoplasm)
   Genes: COBRAProtein35 [UGA2]
   Evidence: PMID 11031268

27. L-erythro-4-hydroxyglutamate:2-oxoglutarate aminotransferase (r_0681), EC 2.6.1.1
   2-oxoglutarate + erythro-4-hydroxy-L-glutamic acid => 4-hydroxy-2-oxoglutarate + L-glutamate  (cytoplasm)
   Genes: COBRAProtein586 [AAT2]

28. aspartate transaminase (r_0218), EC 2.6.1.1
   2-oxoglutarate + L-aspartate <=> L-glutamate + oxaloacetate  (peroxisome)
   Genes: COBRAProtein586 [AAT2]
   Evidence: PMID 9288922

29. tyrosine transaminase (r_1065), EC 2.6.1.1
   3-(4-hydroxyphenyl)pyruvate + L-glutamate => 2-oxoglutarate + L-tyrosine  (peroxisome)
   Genes: COBRAProtein586 [AAT2]

30. L-erythro-4-hydroxyglutamate:2-oxoglutarate aminotransferase (r_0683), EC 2.6.1.1
   2-oxoglutarate + erythro-4-hydroxy-L-glutamic acid => 4-hydroxy-2-oxoglutarate + L-glutamate  (peroxisome)
   Genes: COBRAProtein586 [AAT2]